Cardiolipin Biosynthesis CL(22:5(4Z,7Z,10Z,13Z,16Z)/20:2(11Z,14Z)/18:4(6Z,9Z,12Z,15Z)/20:3(11Z,14Z,17Z)) (SMP0247445)

Organism: Homo sapiens
Category: Metabolite Pathway / Metabolic

Summary
Cardiolipin (CL) is an important component of the inner mitochondrial membrane where it constitutes about 20% of the total lipid composition. It is essential for the optimal function of numerous enzymes that are involved in mitochondrial energy metabolism (Wikipedia). Cardiolipin biosynthesis occurs mainly in the mitochondria, but there also exists an alternative synthesis route for CDP-diacylglycerol that takes place in the endoplasmic reticulum. This second route may supplement this pathway. All membrane-localized enzymes are coloured dark green in the image. First, dihydroxyacetone phosphate (or glycerone phosphate) from glycolysis is used by the cytosolic enzyme glycerol-3-phosphate dehydrogenase [NAD(+)] to synthesize sn-glycerol 3-phosphate. Second, the mitochondrial outer membrane enzyme glycerol-3-phosphate acyltransferase esterifies an acyl-group to the sn-1 position of sn-glycerol 3-phosphate to form 1-acyl-sn-glycerol 3-phosphate (lysophosphatidic acid or LPA). Third, the enzyme 1-acyl-sn-glycerol-3-phosphate acyltransferase converts LPA into phosphatidic acid (PA or 1,2-diacyl-sn-glycerol 3-phosphate) by esterifying an acyl-group to the sn-2 position of the glycerol backbone. PA is then transferred to the inner mitochondrial membrane to continue cardiolipin synthesis. Fourth, magnesium-dependent phosphatidate cytidylyltransferase catalyzes the conversion of PA into CDP-diacylglycerol. Fifth, CDP-diacylglycerol--glycerol-3-phosphate 3-phosphatidyltransferase synthesizes phosphatidylglycerophosphate (PGP). Sixth, phosphatidylglycerophosphatase and protein-tyrosine phosphatase dephosphorylates PGP to form phosphatidylglycerol (PG). Last, cardiolipin synthase catalyzes the synthesis of cardiolipin by transferring a phosphatidyl group from a second CDP-diacylglycerol to PG. It requires a divalent metal cation cofactor.

Reactions among these elements
1. Dihydroxyacetone phosphate + NADH => Glycerol 3-phosphate + NAD; catalysed by Glycerol-3-phosphate dehydrogenase [NAD(+)], cytoplasmic (GPD1)
2. Osbondoyl-CoA + Glycerol 3-phosphate => Coenzyme A + LysoPA(22:5(4Z,7Z,10Z,13Z,16Z)/0:0); catalysed by Glycerol-3-phosphate acyltransferase (GPAM)

Proteins
Glycerol-3-phosphate dehydrogenase [NAD(+)], cytoplasmic (GPD1, P21695); 1-Acyl-sn-glycerol-3-phosphate acyltransferase epsilon (AGPAT5, Q9NUQ2); Phosphatidate cytidylyltransferase 2 (CDS2, O95674); CDP-diacylglycerol--glycerol-3-phosphate 3-phosphatidyltransferase, mitochondrial (PGS1, Q32NB8); Phosphatidylglycerophosphatase and protein-tyrosine phosphatase 1 (PTPMT1, Q8WUK0); Cardiolipin synthase (CRLS1, Q9UJA2); Glycerol-3-phosphate acyltransferase

Genes in the diagram
GPAM

Metabolites
Coenzyme A; Cytidine monophosphate; Cytidine triphosphate; Dihydroxyacetone phosphate; Eicosadienoyl-CoA; Glycerol 3-phosphate; Hydrogen Ion; LysoPA(22:5(4Z,7Z,10Z,13Z,16Z)/0:0); NAD; NADH; Osbondoyl-CoA; PA(22:5(4Z,7Z,10Z,13Z,16Z)/20:2(11Z,14Z)); PG(16:0/16:0); Phosphate; Pyrophosphate; Water

References
PMID 16678169, PMID 21173190, PMID 22409430, PMID 16460752, PMID 24549054, PMID 7772607, PMID 14702039, PMID 17974005